Exchange and demand reactions in Homo sapiens
Subsystem of Homo sapiens (cnapy-org/metabolic-pathway-maps), a genome-scale metabolic model of Homo sapiens. It holds 431 reactions.

Boundary reactions, extracellular space, both ways: 10fthf5glu c; 10fthf6glu c; 10fthf7glu c; 10-Formyltetrahydrofolate; 11 cis retfa c; 13 cis retnglc c; 1glyc hs e; 1 Methylnicotinamide; 2425dhvitd2 c; 2425dhvitd3 c; 24nph c; 25hvitd2 c; 25hvitd3 c; 2 Hydroxybutyrate; 2-Methylcitrate; 3,4-Dihydroxyphenylethyleneglycol; 34dhphe c; 3',5'-Cyclic GMP; 3aib D c; 3aib c; 3mlda c; 4-Aminobutanoate; 4hdebrisoquine c; 4-Hydroxyphenylacetate; 4mtolbutamide c; 4nph c; 4nphsf c; 4pyrdx c; 5adtststerone c; 5adtststeroneglc c; 5adtststerones c; 5dhf c; 5-Formyltetrahydrofolate; 5homeprazole c; 5htrp c; 5-Methyltetrahydrofolate; 5thf c; 6dhf c; 6htststerone c; 6thf c; 7dhf c; 7thf c; 9 cis retfa c; Clpnd c; L Cystine; Rtotal2 c; Rtotal3 c; Rtotal c; Tyr ggn c; L Arabinitol; Acetate; Acetoacetate; Acetaldehyde; Acetone; Acgalfucgalacgalfuc12gal14acglcgalgluside hs c; Acgalfucgalacgalfucgalacglcgal14acglcgalgluside hs c; N-Acetyl-D-glucosamine; Ach c; Acn13acngalgbside hs c; Acn23acngalgbside hs c; Acnacngal14acglcgalgluside hs c; Acnacngalgbside hs c; Acngalacglcgal14acglcgalgluside hs c; Adenine; Adenosine; ADP; Adprbp c; ADPribose; Adrn c; Adrnl c; Aflatoxin c; Ahandrostanglc c; Ak2lgchol hs c; 2-Oxoglutarate; Beta-Alanine; D-Alanine; L-Alanine; Aldstrn c; AMP; Andrstrn c; Andrstrnglc c; Antipyrene c; Apnnox c; Appnn c; Aprgstrn c; Aqcobal c; L-Arabinose; Arachidic acid; Arachd c; L-Arginine; L-Ascorbate; L-Asparagine; Asp D c; L-Aspartate; ATP; Alpha-Tocopherol; Avite2 c; (R)-3-Hydroxybutanoate; Bildglcur c; Bilglcur c; Bilirubin; Biocyt c; Biotin; Butyrate (n-C4:0); Beta-Tocopherol; Benzoate; Calcium; CAMP; Beta-Carotene; Carveol c; Cca d3 c; Cys-Gly; Choline; Cholate c; Chsterol c; Chtn c; Citrate; Chloride; CMP; CO2; Carbon monoxide; Coumarin c; Creat c; Crmp hs c; L-Carnitine; Crvnc c; Cytosine; Cspg a e; Cspg b e; Cspg c e; Cspg d e; Cspg e e; Hydrogen cyanide; L-Cysteine; Cytidine; Deoxyadenosine; 5'-Deoxyadenosine; Dag hs c; Dcsptn1 c; Deoxycytidine; Debrisoquine c; Dgchol c; Deoxyguanosine; Dhdascb c; Dheas c; 7,8-Dihydrofolate; Digalsgalside hs c; Deoxyinosine; Dlnlcg c; Dmantipyrine c.
Boundary reactions, extracellular space, both ways: Dmhptcrn c; Dopamine; Dopasf c; Deoxyribose; Deoxyuridine; Eaflatoxin c; Ebastine c; Ebastineoh c; Eicostet c; Elaid c; Estradiolglc c; Estriolglc c; Estroneglc c; Estrones c; Ethanol; Fe2+; Fe3+; Folate; Formate; D-Fructose; Fuc13galacglcgal14acglcgalgluside hs c; Fuc14galacglcgalgluside hs c; L-Fucose; Fucacgalfucgalacglcgalgluside hs c; Fucacngal14acglcgalgluside hs c; Fucacngalacglcgalgluside hs c; Fucfuc12gal14acglcgalgluside hs c; Fucfuc132galacglcgal14acglcgalgluside hs c; Fucfucfucgalacglc13galacglcgal14acglcgalgluside hs c; Fucfucfucgalacglcgal14acglcgalgluside hs c; Fucfucgalacglcgalgluside hs c; Fucgal14acglcgalgluside hs c; Fucgalfucgalacglcgalgluside hs c; Fucgalgbside hs c; D-Galactose; Galacglcgalgbside hs c; Galfuc12gal14acglcgalgluside hs c; Galfucgalacglcgal14acglcgalgluside hs c; Galgalfucfucgalacglcgalacglcgal14acglcgalgluside hs c; Galgalgalthcrm hs c; D-Glucosamine; Gbside hs c; Gchola c; Gd1b2 hs c; Gd1c hs c; Gdchola c; GDP; D-Glucose; L-Glutamine; L-Glutamate; 5 L Glutamyl L alanine; Glycine; Glycine betaine; Glycerol; Glyc S c; Glygn2 c; Glygn4 e; Glygn5 e; GMP; Gp1c hs c; Gp1calpha hs c; Gq1b hs c; Gq1balpha hs c; Guanosine; Gt1a hs c; Oxidized glutathione; Reduced glutathione; GTP; Guanine; Hydrogen peroxide; H2O; H+; Ha e; Ha pre1 e; Bicarbonate; Hcoumarin c; Hexadecanoate (n-C16:0); Hexadecenoate (n-C16:1); Hestratriol c; Hexacosanoate n C260; L-Histidine; Hista c; L-Homoserine; Hpdca c; Hspg e; Htaxol c; Hypoxanthine; I c; IDP; L-Isoleucine; IMP; Myo-Inositol; Inosine; Potassium; Ksi e; Ksi deg1 e; Ksii core2 e; Ksii core4 e; D-Lactate; L-Lactate; Lactose; L-Leucine; LeuktrC4 c; Lgnc c; Limnen c; Lipoate; Lneldc c; Lnlc c; Lnlnca c; Lnlncg c; Lpchol hs c; L-Lysine; Mag hs c; Maltose; Maltotriose; D-Mannose; Methanol; Mepi c; Mercplaccys c; L-Methionine; Methylglyoxal; N2m2nmasn e; Sodium; Nicotinate; Nicotinamide adenine dinucleotide; Nicotinamide adenine dinucleotide phosphate; Nicotinamide; Ammonium; Nifedipine c; Nitric oxide; Npthl c; Nrpphr c; Nrpphrsf c; Nrvnc c; O2; Superoxide anion; Oagd3 hs c; Oagt3 hs c; Octadecanoate (n-C18:0); Octadecenoate (n-C18:1); Octanoate (n-C8:0); Hydroxide ion; Omeprazole c; Onpthl c; Ornithine; Oxalate; Paf hs c; Pchol hs c; Pe hs c; Peplys e.
Boundary reactions, extracellular space, both ways: Perillyl c; Pglyc hs c; L-Phenylalanine; Pheacgln c; Protoheme; Phylloquinone; Phyt c; Phosphate; (R)-Pantothenate; Propionate (n-C3:0); Pro D c; L-Proline; Prostgd2 c; Prostge1 c; Prostge2 c; Prostgf2 c; Ps hs c; Ptdca c; Pyridoxamine; Pyridoxal; Pyridoxine; Pyruvate; Ribitol; Retfa c; Retinol 9 cis c; Retinol c; Retinol cis 11 c; Retn c; Retnglc c; All-trans-Retinyl palmitate; All-trans-Retinyl palmitate; D-Ribose; Riboflavin; S2l2fn2m2masn e; S2l2n2m2masn e; Sarcosine; Selenate; D-Serine; L-Serine; Sl L c; Sulfate; Spc hs c; Sphinganine 1 phosphate; Sphs1p c; Srtn c; Strch1 e; Strch2 e; Strdnc c; Succinate; Sucrose; Tag hs c; D-Tagatose; Taurine; Taxol c; Taurocholic acid; Thiocyanate; Tdchola c; Tethex3 c; Tetpent3 c; Tetpent6 c; Tettet6 c; 5,6,7,8-Tetrahydrofolate; Thiamin; Thiamin monophosphate; Thiamin triphosphate; L-Threonine; Thymine; Thymidine; Thyox L c; Tmndnc c; Tolbutamide c; Trehalose; Triodthy c; Triodthysuf c; L-Tryptophan; Tststeroneglc c; Tststerones c; Thiosulfate; Tetradecanoate (n-C14:0); Txa2 c; Tymsf c; L-Tyrosine; UDP; UMP; Uracil; Urate; Urea; Uridine; UTP; Vacc c; L-Valine; Vitd2 c; Vitd3 c; Whddca c; Whhdca c; Whtststerone c; Whttdca c; Xolest2 hs c; Xolest hs c; Xoltri24 c; Xoltri25 c; Xoltri27 c; D-Xylose; Xylitol; Gamma-Tocopherol.
Boundary reactions, nucleus, leaves the system: 13 cis oretn c; 13 cis retn c; DATP; DCTP; DGTP; DTTP; Hretn c; Oretn c.
Boundary reactions, lysosome, leaves the system: Asn X Ser FSLASH Thr l; Ser FSLASH Thr g; Ser Gly FSLASH Ala X Gly l.
Boundary reactions, cytosol, leaves the system: Alpha-Tocopherol; Avite2 c; Beta-Tocopherol; Kdn c; Melanin c; Spermine; Gamma-Tocopherol.
Boundary reactions, mitochondria, leaves the system: DATP; DCTP; DGTP; DTTP.
Boundary reactions, golgi apparatus, leaves the system: DsT antigen g; STn antigen g.
Boundary reactions, endoplasmic reticulum, leaves the system: Ethanolamine phosphate; Gpi sig r.